Organism: Caenorhabditis elegans
Category: Metabolic

Description
A triglyceride (TG, triacylglycerol, TAG, or triacylglyceride) is an ester derived from glycerol and three fatty acids. Triglycerides are the main constituents of body fat in humans and other animals, as well as vegetable fat (Wikipedia). De novo biosynthesis of triglycerides is also known as the phosphatidic acid pathway. All membrane-localized enzymes are coloured dark green in the image. First, dihydroxyacetone phosphate (or glycerone phosphate) from glycolysis is used by the cytoplasmic enzyme glycerol-3-phosphate dehydrogenase [NAD(+)] to synthesize sn-glycerol 3-phosphate. Second, the mitochondrial outer membrane enzyme glycerol-3-phosphate acyltransferase esterifies an acyl-group to the sn-1 position of sn-glycerol 3-phosphate to form 1-acyl-sn-glycerol 3-phosphate (lysophosphatidic acid or LPA). The next three steps are localized to the endoplasmic reticulum membrane. The enzyme 1-acyl-sn-glycerol-3-phosphate acyltransferase converts LPA into phosphatidic acid (1,2-diacyl-sn-glycerol 3-phosphate) by esterifying an acyl-group to the sn-2 position of the glycerol backbone. Next, phosphatidate phosphatase catalyzes the conversion of phosphatidic acid into diacylglycerol. Last, the enzyme diacylglycerol O-acyltransferase synthesizes triacylglycerol from diacylglycerol and a fatty acyl-CoA.

Reactions and transport
1. NADH + Dihydroxyacetone phosphate + Hydrogen Ion => NAD + Glycerol 3-phosphate; catalysed by Glycerol-3-phosphate dehydrogenase [NAD(+)], cytoplasmic (gpdh-2)
2. Tetradecanoyl-CoA + Glycerol 3-phosphate => Coenzyme A + LPA(14:0/0:0); catalysed by Probable glycerol-3-phosphate acyltransferase, mitochondrial (acl-6)
3. Transport: LPA(14:0/0:0) [Mitochondrial Outer Membrane] => LPA(14:0/0:0) [Endoplasmic Reticulum Membrane]
4. LPA(14:0/0:0) + cis-Vaccenoyl-CoA => Coenzyme A + PA(14:0/18:1(11Z)); catalysed by Putative 1-acyl-sn-glycerol-3-phosphate acyltransferase acl-1 (acl-1)
5. Water + PA(14:0/18:1(11Z)) => DG(14:0/18:1(11Z)/0:0) + Phosphate; catalysed by LiPIN (Mammalian lipodystrophy associated) homolog (lpin-1)
6. DG(14:0/18:1(11Z)/0:0) + gamma-Linolenoyl-CoA => Coenzyme A + TG(14:0/18:1(11Z)/18:3(6Z,9Z,12Z)); catalysed by O-acyltransferase (mboa-2)

Linked pathways
Glycolysis via Dihydroxyacetone phosphate

Proteins
Probable glycerol-3-phosphate dehydrogenase 2 (gpdh-2, P34517); O-acyltransferase (mboa-2, Q9NCE1); LiPIN (Mammalian lipodystrophy associated) homolog (lpin-1, Q9XXT5); Putative 1-acyl-sn-glycerol-3-phosphate acyltransferase acl-1 (acl-1, Q93841); Probable glycerol-3-phosphate acyltransferase, mitochondrial (acl-6, Q22949)

Metabolites
Coenzyme A; DG(14:0/18:1(11Z)/0:0); Dihydroxyacetone phosphate; Glycerol 3-phosphate; Hydrogen Ion; LPA(14:0/0:0); NAD; NADH; PA(14:0/18:1(11Z)); Phosphate; TG(14:0/18:1(11Z)/18:3(6Z,9Z,12Z)); Tetradecanoyl-CoA; Water; cis-Vaccenoyl-CoA; gamma-Linolenoyl-CoA

Pathway: De Novo Triacylglycerol Biosynthesis TG(14:0/18:1(11Z)/18:3(6Z,9Z,12Z)) (SMP0085535, PW086554)